A KEGG organism pathway
Organism: Bifidobacterium longum subsp. infantis ATCC 15697 (JGI) (Prokaryotes > Bacteria > Actinomycetota > Bifidobacterium)
Projected from a reference pathway through KEGG orthologs, so not all of it need apply to this organism.

[Reaction sequence 1]
1) L-Glutamine => Carbamoyl phosphate. 2 ATP + L-Glutamine + HCO3- + H2O <=> 2 ADP + Orthophosphate + L-Glutamate + Carbamoyl phosphate (R00575, EC 6.3.5.5). Catalysed by carbamoyl-phosphate synthase large subunit: Blon_0738; carbamoyl-phosphate synthase small subunit: Blon_0737.
2) Carbamoyl phosphate => N-Carbamoyl-L-aspartate. Carbamoyl phosphate + L-Aspartate <=> Orthophosphate + N-Carbamoyl-L-aspartate (R01397, EC 2.1.3.2). Catalysed by aspartate carbamoyltransferase catalytic subunit: Blon_1451; aspartate carbamoyltransferase regulatory subunit: Blon_1450.
3) N-Carbamoyl-L-aspartate => (S)-Dihydroorotate. (S)-Dihydroorotate + H2O <=> N-Carbamoyl-L-aspartate (R01993, EC 3.5.2.3). Catalysed by dihydroorotase: Blon_1449.
4) (S)-Dihydroorotate => Orotate. (S)-Dihydroorotate + Quinone <=> Orotate + Hydroquinone (R01868, EC 1.3.5.2). Catalysed by dihydroorotate dehydrogenase: Blon_2065. Alternatively: (S)-Dihydroorotate + NAD+ <=> Orotate + H+ + NADH (R01869, EC 1.3.1.14). Catalysed by dihydroorotate dehydrogenase electron transfer subunit: Blon_1447; dihydroorotate dehydrogenase (NAD+) catalytic subunit: Blon_1446.
5) Orotate + 5-Phospho-alpha-D-ribose 1-diphosphate => Orotidine 5'-phosphate. Orotidine 5'-phosphate + Diphosphate <=> Orotate + 5-Phospho-alpha-D-ribose 1-diphosphate (R01870, EC 2.4.2.10). Catalysed by orotate phosphoribosyltransferase: Blon_1445.
6) Orotidine 5'-phosphate => UMP. Orotidine 5'-phosphate <=> UMP + CO2 (R00965, EC 4.1.1.23). Catalysed by orotidine-5'-phosphate decarboxylase: Blon_0739, Blon_1448.

[Reaction sequence 2]
1) L-Aspartate => Iminoaspartate. L-Aspartate + Oxygen <=> Iminoaspartate + Hydrogen peroxide (R00481, EC 1.4.3.16). Catalysed by L-aspartate oxidase: Blon_0911.
2) Iminoaspartate => Quinolinate. Quinolinate + 2 H2O + Orthophosphate <=> Iminoaspartate + Glycerone phosphate (R04292, EC 2.5.1.72). Catalysed by quinolinate synthase: Blon_0910.
3) Quinolinate => Nicotinate D-ribonucleotide. Nicotinate D-ribonucleotide + Diphosphate + CO2 <=> Quinolinate + 5-Phospho-alpha-D-ribose 1-diphosphate (R03348, EC 2.4.2.19). Catalysed by nicotinate-nucleotide pyrophosphorylase (carboxylating): Blon_0912.
4) Nicotinate D-ribonucleotide => Deamino-NAD+. ATP + Nicotinate D-ribonucleotide <=> Diphosphate + Deamino-NAD+ (R03005, EC 2.7.7.18). Catalysed by nicotinate-nucleotide adenylyltransferase: Blon_1844.
5) Deamino-NAD+ => NAD+. ATP + Deamino-NAD+ + L-Glutamine + H2O <=> AMP + Diphosphate + NAD+ + L-Glutamate (R00257, EC 6.3.5.1). Catalysed by NAD+ synthase (glutamine-hydrolysing): Blon_1717.

[Reaction sequence 3]
1) Pantothenate => D-4'-Phosphopantothenate. ATP + Pantothenate <=> ADP + D-4'-Phosphopantothenate (R03018, EC 2.7.1.33). Catalysed by type III pantothenate kinase: Blon_2014.
2) D-4'-Phosphopantothenate => (R)-4'-Phosphopantothenoyl-L-cysteine. CTP + D-4'-Phosphopantothenate + L-Cysteine <=> CMP + Diphosphate + (R)-4'-Phosphopantothenoyl-L-cysteine (R04231, EC 6.3.2.5). Catalysed by phosphopantothenoylcysteine decarboxylase / phosphopantothenate---cysteine ligase: Blon_2013.
3) (R)-4'-Phosphopantothenoyl-L-cysteine => Pantetheine 4'-phosphate. (R)-4'-Phosphopantothenoyl-L-cysteine <=> Pantetheine 4'-phosphate + CO2 (R03269, EC 4.1.1.36). Catalysed by phosphopantothenoylcysteine decarboxylase / phosphopantothenate---cysteine ligase: Blon_2013.
4) Pantetheine 4'-phosphate => Dephospho-CoA. ATP + Pantetheine 4'-phosphate <=> Diphosphate + Dephospho-CoA (R03035, EC 2.7.7.3). Catalysed by pantetheine-phosphate adenylyltransferase: Blon_0404.
5) Dephospho-CoA => CoA. ATP + Dephospho-CoA <=> ADP + CoA (R00130, EC 2.7.1.24). Catalysed by dephospho-CoA kinase: Blon_1753.

[Reaction sequence 4]
1) Tetrahydrofolate => 5,10-Methylenetetrahydrofolate. 5,10-Methylenetetrahydrofolate + Glycine + H2O <=> Tetrahydrofolate + L-Serine (R00945, EC 2.1.2.1). Catalysed by glycine hydroxymethyltransferase: Blon_1847.
2) 5,10-Methylenetetrahydrofolate <=> 5,10-Methenyltetrahydrofolate. 5,10-Methylenetetrahydrofolate + NADP+ <=> 5,10-Methenyltetrahydrofolate + NADPH (R01220, EC 1.5.1.5). Catalysed by methylenetetrahydrofolate dehydrogenase (NADP+) / methenyltetrahydrofolate cyclohydrolase: Blon_1755.
3) 5,10-Methenyltetrahydrofolate <=> 10-Formyltetrahydrofolate. 5,10-Methenyltetrahydrofolate + H2O <=> 10-Formyltetrahydrofolate + H+ (R01655, EC 3.5.4.9). Catalysed by methylenetetrahydrofolate dehydrogenase (NADP+) / methenyltetrahydrofolate cyclohydrolase: Blon_1755.
4) 10-Formyltetrahydrofolate => Tetrahydrofolate. Tetrahydrofolate + Formate + ATP <=> ADP + Orthophosphate + 10-Formyltetrahydrofolate (R00943, EC 6.3.4.3). Catalysed by formate--tetrahydrofolate ligase: Blon_0181.

[Reaction sequence 5 (genes listed for only part of it)]
1) GTP => 2,5-Diamino-6-(5-phospho-D-ribosylamino)pyrimidin-4(3H)-one. GTP + 4 H2O <=> Formate + 2,5-Diamino-6-(5-phospho-D-ribosylamino)pyrimidin-4(3H)-one + 2 Orthophosphate (R00425, EC 3.5.4.25). Catalysed by 3,4-dihydroxy 2-butanone 4-phosphate synthase / GTP cyclohydrolase II: Blon_0388.
2) 2,5-Diamino-6-(5-phospho-D-ribosylamino)pyrimidin-4(3H)-one => 5-Amino-6-(5'-phosphoribosylamino)uracil. 2,5-Diamino-6-(5-phospho-D-ribosylamino)pyrimidin-4(3H)-one + H2O <=> 5-Amino-6-(5'-phosphoribosylamino)uracil + Ammonia (R03459, EC 3.5.4.26). Catalysed by diaminohydroxyphosphoribosylaminopyrimidine deaminase / 5-amino-6-(5-phosphoribosylamino)uracil reductase: Blon_0386.
3) 5-Amino-6-(5'-phosphoribosylamino)uracil => 5-Amino-6-(5'-phospho-D-ribitylamino)uracil. 5-Amino-6-(5'-phospho-D-ribitylamino)uracil + NADP+ <=> 5-Amino-6-(5'-phosphoribosylamino)uracil + NADPH + H+ (R03458, EC 1.1.1.193). Catalysed by diaminohydroxyphosphoribosylaminopyrimidine deaminase / 5-amino-6-(5-phosphoribosylamino)uracil reductase: Blon_0386.
4) 5-Amino-6-(5'-phospho-D-ribitylamino)uracil => 5-Amino-6-(1-D-ribitylamino)uracil. Reaction R07280. No gene is listed for this step.
5) New starting compound: D-Ribulose 5-phosphate => L-3,4-Dihydroxybutan-2-one 4-phosphate. D-Ribulose 5-phosphate <=> L-3,4-Dihydroxybutan-2-one 4-phosphate + Formate (R07281, EC 4.1.99.12). Catalysed by 3,4-dihydroxy 2-butanone 4-phosphate synthase / GTP cyclohydrolase II: Blon_0388.
6) 5-Amino-6-(1-D-ribitylamino)uracil + L-3,4-Dihydroxybutan-2-one 4-phosphate => 6,7-Dimethyl-8-(D-ribityl)lumazine. 5-Amino-6-(1-D-ribitylamino)uracil + L-3,4-Dihydroxybutan-2-one 4-phosphate <=> 6,7-Dimethyl-8-(D-ribityl)lumazine + 2 H2O + Orthophosphate (R04457, EC 2.5.1.78). Catalysed by 6,7-dimethyl-8-ribityllumazine synthase: Blon_0389.
7) 6,7-Dimethyl-8-(D-ribityl)lumazine => Riboflavin. 2 6,7-Dimethyl-8-(D-ribityl)lumazine <=> Riboflavin + 5-Amino-6-(1-D-ribitylamino)uracil (R00066, EC 2.5.1.9). Catalysed by riboflavin synthase: Blon_0387.
8) Riboflavin => FMN. ATP + Riboflavin <=> ADP + FMN (R00549, EC 2.7.1.26). Catalysed by riboflavin kinase / FMN adenylyltransferase: Blon_2195.
9) FMN => FAD. ATP + FMN <=> Diphosphate + FAD (R00161, EC 2.7.7.2). Catalysed by riboflavin kinase / FMN adenylyltransferase: Blon_2195.

[Reaction sequence 6 (genes listed for only part of it)]
1) GTP => Formamidopyrimidine nucleoside triphosphate. GTP + H2O <=> Formamidopyrimidine nucleoside triphosphate (R00428, EC 3.5.4.16). Catalysed by GTP cyclohydrolase IA: Blon_0550.
2) Formamidopyrimidine nucleoside triphosphate => 2,5-Diaminopyrimidine nucleoside triphosphate. Formamidopyrimidine nucleoside triphosphate + H2O <=> 2,5-Diaminopyrimidine nucleoside triphosphate + Formate (R05046, EC 3.5.4.16). Catalysed by GTP cyclohydrolase IA: Blon_0550.
3) 2,5-Diaminopyrimidine nucleoside triphosphate <=> 2,5-Diamino-6-(5'-triphosphoryl-3',4'-trihydroxy-2'-oxopentyl)-amino-4-oxopyrimidine (R05048, EC 3.5.4.16). Catalysed by GTP cyclohydrolase IA: Blon_0550.
4) 2,5-Diamino-6-(5'-triphosphoryl-3',4'-trihydroxy-2'-oxopentyl)-amino-4-oxopyrimidine => 7,8-Dihydroneopterin 3'-triphosphate. 7,8-Dihydroneopterin 3'-triphosphate + H2O <=> 2,5-Diamino-6-(5'-triphosphoryl-3',4'-trihydroxy-2'-oxopentyl)-amino-4-oxopyrimidine (R04639, EC 3.5.4.16). Catalysed by GTP cyclohydrolase IA: Blon_0550.
5) 7,8-Dihydroneopterin 3'-triphosphate => Dihydroneopterin phosphate. Reaction R04638. No gene is listed for this step.
6) Dihydroneopterin phosphate => 7,8-Dihydroneopterin. Reaction R04621. No gene is listed for this step.
* Alternative to steps 5-6: 7,8-Dihydroneopterin 3'-triphosphate => 7,8-Dihydroneopterin. 7,8-Dihydroneopterin 3'-triphosphate + 3 H2O <=> 7,8-Dihydroneopterin + 3 Orthophosphate (R04620, EC 3.1.3.1). Catalysed by alkaline phosphatase: Blon_0140.
7) 7,8-Dihydroneopterin => 6-(Hydroxymethyl)-7,8-dihydropterin. 7,8-Dihydroneopterin <=> Glycolaldehyde + 6-(Hydroxymethyl)-7,8-dihydropterin (R03504, EC 4.1.2.25). Catalysed by dihydroneopterin aldolase / 2-amino-4-hydroxy-6-hydroxymethyldihydropteridine diphosphokinase: Blon_0552.
8) 6-(Hydroxymethyl)-7,8-dihydropterin => 6-Hydroxymethyl-7,8-dihydropterin diphosphate. ATP + 6-(Hydroxymethyl)-7,8-dihydropterin <=> AMP + 6-Hydroxymethyl-7,8-dihydropterin diphosphate (R03503, EC 2.7.6.3). Catalysed by dihydroneopterin aldolase / 2-amino-4-hydroxy-6-hydroxymethyldihydropteridine diphosphokinase: Blon_0552.
9) From the product of step 7: 6-(Hydroxymethyl)-7,8-dihydropterin => Dihydropteroate. 6-(Hydroxymethyl)-7,8-dihydropterin + 4-Aminobenzoate <=> Dihydropteroate + H2O (R03066, EC 2.5.1.15). Catalysed by dihydropteroate synthase: Blon_0551.
10) From the product of step 8: 6-Hydroxymethyl-7,8-dihydropterin diphosphate => Dihydropteroate. 6-Hydroxymethyl-7,8-dihydropterin diphosphate + 4-Aminobenzoate <=> Diphosphate + Dihydropteroate (R03067, EC 2.5.1.15). Catalysed by dihydropteroate synthase: Blon_0551.
11) Dihydropteroate => Dihydrofolate. ATP + Dihydropteroate + L-Glutamate <=> ADP + Orthophosphate + Dihydrofolate (R02237, EC 6.3.2.12, 6.3.2.17). Catalysed by dihydrofolate synthase / folylpolyglutamate synthase: Blon_0890.
12) Dihydrofolate <=> Tetrahydrofolate. Tetrahydrofolate + NAD+ <=> Dihydrofolate + NADH + H+ (R00936, EC 1.5.1.3). Catalysed by dihydrofolate reductase: Blon_2141. Alternatively: Tetrahydrofolate + NADP+ <=> Dihydrofolate + NADPH + H+ (R00939, EC 1.5.1.3). Catalysed by dihydrofolate reductase: Blon_2141.

[Reaction sequence 7 (genes listed for only part of it)]
1) IMP => N6-(1,2-Dicarboxyethyl)-AMP. GTP + IMP + L-Aspartate <=> GDP + Orthophosphate + N6-(1,2-Dicarboxyethyl)-AMP (R01135, EC 6.3.4.4). Catalysed by adenylosuccinate synthase: Blon_0123.
2) N6-(1,2-Dicarboxyethyl)-AMP => AMP. N6-(1,2-Dicarboxyethyl)-AMP <=> Fumarate + AMP (R01083, EC 4.3.2.2). Catalysed by adenylosuccinate lyase: Blon_0681.
3) AMP => ADP. ATP + AMP <=> 2 ADP (R00127, EC 2.7.4.3). Catalysed by adenylate kinase: Blon_2216.
4) ADP => ATP. Reaction R00331. No gene is listed for this step.

[Reaction sequence 8 (genes listed for only part of it)]
1) UMP <=> UDP. ATP + UMP <=> ADP + UDP (R00158, EC 2.7.4.22). Catalysed by uridylate kinase: Blon_1058.
2) UDP <=> UTP. Reaction R00156. No gene is listed for this step.
3) UTP => CTP. ATP + UTP + Ammonia <=> ADP + Orthophosphate + CTP (R00571, EC 6.3.4.2). Catalysed by CTP synthase: Blon_1595. Alternatively: ATP + UTP + L-Glutamine + H2O <=> ADP + Orthophosphate + CTP + L-Glutamate (R00573, EC 6.3.4.2). Catalysed by CTP synthase: Blon_1595.
4) CTP <=> CDP. Reaction R00570. No gene is listed for this step.

[Further reactions]
* L-Glutamate => L-Glutamyl-tRNA(Glu). tRNA(Glu) + L-Glutamate + ATP <=> L-Glutamyl-tRNA(Glu) + Diphosphate + AMP (R05578, EC 6.1.1.17). Catalysed by glutamyl-tRNA synthetase: Blon_0191.
* Uroporphyrinogen III => Coproporphyrinogen III. Uroporphyrinogen III <=> Coproporphyrinogen III + 4 CO2 (R03197, EC 4.1.1.37). Catalysed by uroporphyrinogen decarboxylase: Blon_0752.
* 3-Ketoglutaryl-[acp] methyl ester => 3-Hydroxyglutaryl-[acp] methyl ester. 3-Ketoglutaryl-[acp] methyl ester + NADPH + H+ <=> 3-Hydroxyglutaryl-[acp] methyl ester + NADP+ (R10116, EC 1.1.1.100). Catalysed by 3-oxoacyl-[acyl-carrier protein] reductase: Blon_0148.
* 3-Ketopimeloyl-[acp] methyl ester => 3-Hydroxypimeloyl-[acp] methyl ester. 3-Ketopimeloyl-[acp] methyl ester + NADPH + H+ <=> 3-Hydroxypimeloyl-[acp] methyl ester + NADP+ (R10120, EC 1.1.1.100). Catalysed by 3-oxoacyl-[acyl-carrier protein] reductase: Blon_0148.
* 1-Deoxy-D-xylulose 5-phosphate + Iminoglycine + Thiocarboxy-[sulfur-carrier protein] => 2-[(2R,5Z)-2-Carboxy-4-methylthiazol-5(2H)-ylidene]ethyl phosphate. 1-Deoxy-D-xylulose 5-phosphate + Iminoglycine + Thiocarboxy-[sulfur-carrier protein] <=> 2-[(2R,5Z)-2-Carboxy-4-methylthiazol-5(2H)-ylidene]ethyl phosphate + Sulfur-carrier protein + 2 H2O (R10247, EC 2.8.1.10). Catalysed by thiazole synthase: Blon_1872.
* Aminoimidazole ribotide => 4-Amino-2-methyl-5-(phosphooxymethyl)pyrimidine. Aminoimidazole ribotide + S-Adenosyl-L-methionine <=> 4-Amino-2-methyl-5-(phosphooxymethyl)pyrimidine + 5'-Deoxyadenosine + L-Methionine + Formate + CO (R03472, EC 4.1.99.17). Catalysed by phosphomethylpyrimidine synthase: Blon_0796.
* 4-Amino-2-methyl-5-(phosphooxymethyl)pyrimidine => 4-Amino-5-hydroxymethyl-2-methylpyrimidine diphosphate. ATP + 4-Amino-2-methyl-5-(phosphooxymethyl)pyrimidine <=> ADP + 4-Amino-5-hydroxymethyl-2-methylpyrimidine diphosphate (R04509, EC 2.7.4.7). Catalysed by hydroxymethylpyrimidine/phosphomethylpyrimidine kinase: Blon_0794.
* 1,4-Dihydroxy-2-naphthoate + all-trans-Polyprenyl diphosphate => Demethylmenaquinol. all-trans-Polyprenyl diphosphate + 1,4-Dihydroxy-2-naphthoate <=> Demethylmenaquinol + Diphosphate + CO2 (R10757, EC 2.5.1.74). Catalysed by 1,4-dihydroxy-2-naphthoate polyprenyltransferase: Blon_2160.
* D-Glucose 1-phosphate => UDP-glucose. UTP + D-Glucose 1-phosphate <=> Diphosphate + UDP-glucose (R00289, EC 2.7.7.9). Catalysed by UTP--glucose-1-phosphate uridylyltransferase: Blon_1169.
* UDP-glucose => UDP-glucuronate. UDP-glucose + H2O + 2 NAD+ <=> UDP-glucuronate + 2 NADH + 2 H+ (R00286, EC 1.1.1.22). Catalysed by UDPglucose 6-dehydrogenase: Blon_2389.
* 2-Oxo-3-hydroxy-4-phosphobutanoate <=> O-Phospho-4-hydroxy-L-threonine. O-Phospho-4-hydroxy-L-threonine + 2-Oxoglutarate <=> 2-Oxo-3-hydroxy-4-phosphobutanoate + L-Glutamate (R05085, EC 2.6.1.52). Catalysed by phosphoserine aminotransferase: Blon_2148.
* Thiamin monophosphate => Thiamine. Thiamin monophosphate + H2O <=> Thiamine + Orthophosphate (R02135, EC 3.1.3.1). Catalysed by alkaline phosphatase: Blon_0140.
* Thiamine => Thiamin diphosphate. ATP + Thiamine <=> AMP + Thiamin diphosphate (R00619, EC 2.7.6.2). Catalysed by thiamine pyrophosphokinase: Blon_0901.
* L-Valine <=> 3-Methyl-2-oxobutanoic acid. L-Valine + 2-Oxoglutarate <=> 3-Methyl-2-oxobutanoic acid + L-Glutamate (R01214, EC 2.6.1.42). Catalysed by branched-chain amino acid aminotransferase: Blon_1574.
* 3-Aminopropanal => beta-Alanine. 3-Aminopropanal + NAD+ + H2O <=> beta-Alanine + NADH + H+ (R00904, EC 1.2.1.3). Catalysed by aldehyde dehydrogenase (NAD+): Blon_1961.
* L-Glutamate => gamma-L-Glutamyl-L-cysteine. ATP + L-Glutamate + L-Cysteine <=> ADP + Orthophosphate + gamma-L-Glutamyl-L-cysteine (R00894, EC 6.3.2.2). Catalysed by glutamate---cysteine ligase: Blon_0617.
* D-Ribose 5-phosphate + D-Glyceraldehyde 3-phosphate + L-Glutamine => Pyridoxal phosphate. D-Ribose 5-phosphate + D-Glyceraldehyde 3-phosphate + L-Glutamine <=> Pyridoxal phosphate + L-Glutamate + 3 H2O + Orthophosphate (R10089, EC 4.3.3.6). Catalysed by pyridoxal 5'-phosphate synthase pdxS subunit: Blon_1994; pyridoxal 5'-phosphate synthase pdxT subunit: Blon_1993.
* Chorismate => 4-Amino-4-deoxychorismate. Chorismate + L-Glutamine <=> 4-Amino-4-deoxychorismate + L-Glutamate (R01716, EC 2.6.1.85). Catalysed by para-aminobenzoate synthetase component II: Blon_0076; para-aminobenzoate synthetase component I: Blon_0385.
* 4-Amino-4-deoxychorismate => 4-Aminobenzoate. 4-Amino-4-deoxychorismate <=> 4-Aminobenzoate + Pyruvate (R05553, EC 4.1.3.38). Catalysed by 4-amino-4-deoxychorismate lyase: Blon_0384.
* GTP => 7,8-Dihydroneopterin 3'-triphosphate. GTP + H2O <=> 7,8-Dihydroneopterin 3'-triphosphate + Formate (R00424, EC 3.5.4.16). Catalysed by GTP cyclohydrolase IA: Blon_0550.
* NAD+ => NADP+. ATP + NAD+ <=> ADP + NADP+ (R00104, EC 2.7.1.23). Catalysed by NAD+ kinase: Blon_1862.
* Dihydrofolate <=> Folate. Dihydrofolate + NAD+ <=> Folate + NADH + H+ (R02235, EC 1.5.1.3). Catalysed by dihydrofolate reductase: Blon_2141.
* Folate => Tetrahydrofolate. Tetrahydrofolate + 2 NAD+ <=> Folate + 2 NADH + 2 H+ (R00937, EC 1.5.1.3). Catalysed by dihydrofolate reductase: Blon_2141.
* Tetrahydrofolate <=> THF-L-glutamate. ATP + Tetrahydrofolate + L-Glutamate <=> ADP + Orthophosphate + THF-L-glutamate (R00942, EC 6.3.2.17). Catalysed by dihydrofolate synthase / folylpolyglutamate synthase: Blon_0890.
* Folate => Tetrahydrofolate. Tetrahydrofolate + 2 NADP+ <=> Folate + 2 NADPH + 2 H+ (R00940, EC 1.5.1.3). Catalysed by dihydrofolate reductase: Blon_2141.
* Dihydrofolate <=> Folate. Dihydrofolate + NADP+ <=> Folate + NADPH + H+ (R02236, EC 1.5.1.3). Catalysed by dihydrofolate reductase: Blon_2141.
* Thiamine => 5-(2-Hydroxyethyl)-4-methylthiazole + 4-Amino-5-hydroxymethyl-2-methylpyrimidine. Thiamine + H2O <=> 4-Amino-5-hydroxymethyl-2-methylpyrimidine + 5-(2-Hydroxyethyl)-4-methylthiazole + H+ (R02133, EC 3.5.99.2). Catalysed by thiaminase (transcriptional activator TenA): Blon_1460.
* 4-Amino-5-hydroxymethyl-2-methylpyrimidine => 4-Amino-2-methyl-5-(phosphooxymethyl)pyrimidine. ATP + 4-Amino-5-hydroxymethyl-2-methylpyrimidine <=> ADP + 4-Amino-2-methyl-5-(phosphooxymethyl)pyrimidine (R03471, EC 2.7.1.49). Catalysed by hydroxymethylpyrimidine/phosphomethylpyrimidine kinase: Blon_0794.
* 5-(2-Hydroxyethyl)-4-methylthiazole => 4-Methyl-5-(2-phosphooxyethyl)thiazole. ATP + 5-(2-Hydroxyethyl)-4-methylthiazole <=> ADP + 4-Methyl-5-(2-phosphooxyethyl)thiazole (R04448, EC 2.7.1.50). Catalysed by hydroxyethylthiazole kinase: Blon_0797.
* Enzyme N6-(dihydrolipoyl)lysine <=> Enzyme N6-(lipoyl)lysine. Enzyme N6-(dihydrolipoyl)lysine + NAD+ <=> Enzyme N6-(lipoyl)lysine + NADH + H+ (R07618, EC 1.8.1.4). Catalysed by dihydrolipoyl dehydrogenase: Blon_1891.
* Pyridoxal <=> Pyridoxal phosphate. ATP + Pyridoxal <=> ADP + Pyridoxal phosphate (R00174, EC 2.7.1.35). Catalysed by pyridoxine kinase: Blon_1697.
* L-Methionine => S-Adenosyl-L-methionine. Orthophosphate + Diphosphate + S-Adenosyl-L-methionine <=> ATP + L-Methionine + H2O (R00177, EC 2.5.1.6). Catalysed by S-adenosylmethionine synthetase: Blon_2136.
* Nicotinamide => Nicotinate. Nicotinamide + H2O <=> Nicotinate + Ammonia (R01268, EC 3.5.1.19). Catalysed by nicotinamidase/pyrazinamidase: Blon_1622.
* Nicotinate => Nicotinate D-ribonucleotide. Nicotinate D-ribonucleotide + Diphosphate + ADP + Orthophosphate <=> Nicotinate + 5-Phospho-alpha-D-ribose 1-diphosphate + ATP + H2O + H+ (R01724, EC 6.3.4.21). Catalysed by nicotinate phosphoribosyltransferase: Blon_0409.
* Pyridoxine <=> Pyridoxine phosphate. ATP + Pyridoxine <=> ADP + Pyridoxine phosphate (R01909, EC 2.7.1.35). Catalysed by pyridoxine kinase: Blon_1697.
* L-Cysteine => [Enzyme]-S-sulfanylcysteine. [Enzyme]-cysteine + L-Cysteine <=> [Enzyme]-S-sulfanylcysteine + L-Alanine (R07460, EC 2.8.1.7). Catalysed by cysteine desulfurase: Blon_0913.
* Octanoic acid => [Lipoyl-carrier protein E2]-N6-octanoyl-L-lysine. ATP + Octanoic acid + Lipoyl-carrier protein E2 <=> [Lipoyl-carrier protein E2]-N6-octanoyl-L-lysine + AMP + Diphosphate (R12429, EC 6.3.1.20). Catalysed by lipoate---protein ligase: Blon_2069.
* 7,8-Dihydrobiopterin => Tetrahydrobiopterin. Tetrahydrobiopterin + NADP+ <=> 7,8-Dihydrobiopterin + NADPH + H+ (R11765, EC 1.5.1.3). Catalysed by dihydrofolate reductase: Blon_2141.
* THF-polyglutamate <=> THF-polyglutamate. ATP + THF-polyglutamate(n) + L-Glutamate <=> ADP + Orthophosphate + THF-polyglutamate(n+1) (R04241, EC 6.3.2.17). Catalysed by dihydrofolate synthase / folylpolyglutamate synthase: Blon_0890.

The pathway described above: Biosynthesis of cofactors - Bifidobacterium longum subsp. infantis ATCC 15697 (JGI)
KEGG pathway bln01240
Class: Pathway map

[Modules complete in this genome]
* De novo pyrimidine biosynthesis, glutamine (+ PRPP) => UMP (M00051)
* C1-unit interconversion, prokaryotes (M00140)
* NAD biosynthesis, aspartate => quinolinate => NAD (M00115)
* Coenzyme A biosynthesis, pantothenate => CoA (M00120)
* Pyridoxal phosphate biosynthesis, R5P + glyceraldehyde-3P + glutamine => pyridoxal-P (M00916)
